Path2Models BMID000000140840: Reactions with no subsystem (part 2 of 3)
Organism: Helicobacter pylori (strain G27)
416 reactions and 224 genes.

147. NADH:acceptor oxidoreductase, EC 1.6.99.3, 1.6.99.5
   H(+) + NADH(2-) + an oxidized electron acceptor ⇌ AH2 + NAD(+)  (intracellular)
   Genes: MetaCyc_GC38_1244_MONOMER or MetaCyc_GC38_1245_MONOMER or MetaCyc_GC38_1246_MONOMER or MetaCyc_GC38_1247_MONOMER or MetaCyc_GC38_1250_MONOMER or MetaCyc_GC38_1251_MONOMER or MetaCyc_GC38_1252_MONOMER or MetaCyc_GC38_1253_MONOMER or MetaCyc_GC38_1254_MONOMER or MetaCyc_GC38_1255_MONOMER or MetaCyc_GC38_1257_MONOMER

148. MNXR63289_i
   H(+) + 2-acetyllactate + an oxidized electron acceptor ⇌ CO(2) + butane-2,3-dione + AH2  (intracellular)

149. ammonia monooxygenase, EC 1.14.99.39
   H2O + hydroxylamine + an oxidized electron acceptor ⇌ NH4(+) + AH2 + dioxygen  (intracellular)

150. MNXR57578_i, EC 4.1.99.19
   2 H(+) + 2-iminoacetate + 5'-deoxyadenosine + L-methionine zwitterion + 4-methylphenol + an oxidized electron acceptor ⇌ S-adenosyl-L-methionine + AH2 + L-tyrosine zwitterion  (intracellular)

151. MNXR57541_i, EC 2.1.1.221
   H(+) + S-adenosyl-L-homocysteine + N1-methylguanine9 in tRNA ⇌ guanine9 in tRNA + S-adenosyl-L-methionine  (intracellular)
   Genes: MetaCyc_GC38_1123_MONOMER

152. MNXR19361_i, EC 2.1.1.77
   H(+) + S-adenosyl-L-homocysteine + a protein L-β-isoaspartate α-methyl ester ⇌ S-adenosyl-L-methionine + a [protein]-L-β-isoaspartate  (intracellular)
   Genes: MetaCyc_GC38_1061_MONOMER

153. MNXR57540_i, EC 2.1.1.228
   H(+) + S-adenosyl-L-homocysteine + N1-methylguanine37 in tRNA ⇌ guanine37 in tRNA + S-adenosyl-L-methionine  (intracellular)
   Genes: MetaCyc_GC38_1123_MONOMER

154. MNXR49040_i, EC 2.8.1.6
   H(+) + biotin + 2 5'-deoxyadenosine + 2 L-methionine zwitterion + an unsulfurated sulfur acceptor ⇌ dethiobiotin(1-) + 2 S-adenosyl-L-methionine + S-sulfanyl-[acceptor]  (intracellular)
   Genes: MetaCyc_GC38_1368_MONOMER

155. MNXR49618_i
   an L-cysteine desulfurase + S-sulfanyl-[acceptor] ⇌ an [L-cysteine desulfurase]-S-sulfanyl-L-cysteine + a sulfur acceptor  (intracellular)
   Genes: MetaCyc_GC38_208_MONOMER

156. MNXR24160_i, EC 2.8.1.7
   L-cysteine zwitterion + an L-cysteine desulfurase ⇌ L-alanine zwitterion + an [L-cysteine desulfurase]-S-sulfanyl-L-cysteine  (intracellular)
   Genes: MetaCyc_GC38_208_MONOMER

157. MNXR22265_i
   AMP + an L-cysteine desulfurase + a thiocarboxy-adenylated-[ThiS-Protein] ⇌ an [L-cysteine desulfurase]-S-sulfanyl-L-cysteine + a carboxy-adenylated-[ThiS sulfur-carrier protein]  (intracellular)

158. MNXR24017_i, EC 2.7.7.73
   diphosphate(3-) + a carboxy-adenylated-[ThiS sulfur-carrier protein] ⇌ a ThiS sulfur-carrier protein + ATP  (intracellular)

159. MNXR24802_i, EC 2.8.1.10
   2-iminoacetate + 1-deoxy-D-xylulose 5-phosphate(2-) + a thiocarboxy-adenylated-[ThiS-Protein] ⇌ a ThiS sulfur-carrier protein + 2 H2O + (R,Z)- 2-(2-carboxy-4-methylthiazol-5(2H)-ylidene)ethyl phosphate  (intracellular)

160. MNXR24016_i
   a ThiI sulfur-carrier protein + AMP + a thiocarboxy-adenylated-[ThiS-Protein] ⇌ a [ThiI sulfur-carrier protein]-S-sulfanylcysteine + a carboxy-adenylated-[ThiS sulfur-carrier protein]  (intracellular)

161. MNXR49832_i, EC 2.8.1.7
   L-cysteine zwitterion + a [ThiI sulfur-carrier protein]-L-cysteine ⇌ a [ThiI sulfur-carrier protein]-S-sulfanylcysteine + L-alanine zwitterion  (intracellular)
   Genes: MetaCyc_GC38_208_MONOMER

162. MNXR62633_i, EC 2.8.1.7
   H(+) + L-cysteine zwitterion + a sulfur acceptor ⇌ L-alanine zwitterion + S-sulfanyl-[acceptor]  (intracellular)
   Genes: MetaCyc_GC38_208_MONOMER

163. MNXR49860_i, EC 2.8.1.-
   H(+) + S-adenosyl-L-homocysteine + 5'-deoxyadenosine + L-methionine zwitterion + an unsulfurated sulfur acceptor + 2-methylthio-N-6-isopentyl adenosine-37 tRNA ⇌ 2 S-adenosyl-L-methionine + N-6-isopentyl adenosine-37 tRNA + S-sulfanyl-[acceptor]  (intracellular)
   Genes: MetaCyc_GC38_257_MONOMER

164. MNXR24120_i, EC 2.4.99.17
   2 H(+) + an epoxyqueuosine34 in tRNA + adenine + L-methionine zwitterion ⇌ a 7-aminomethyl-7-deazaguanosine34 in tRNA + S-adenosyl-L-methionine  (intracellular)
   Genes: MetaCyc_GC38_377_MONOMER

165. MNXR63854_i, EC 2.4.2.29
   7-ammoniomethyl-7-deazaguanine + a guanine34 in tRNA ⇌ a 7-aminomethyl-7-deazaguanosine34 in tRNA + guanine  (intracellular)
   Genes: MetaCyc_GC38_269_MONOMER

166. MNXR24172_i, EC 3.2.2.1
   H2O + guanosine ⇌ aldehydo-D-ribose + guanine  (intracellular)

167. MNXR20082_i, EC 3.2.2.7
   H2O + adenosine ⇌ adenine + aldehydo-D-ribose  (intracellular)

168. MNXR5507_i, EC 3.2.2.-
   H2O + cytidine ⇌ aldehydo-D-ribose + cytosine  (intracellular)

169. MNXR6175_i, EC 3.2.2.3
   H2O + uridine ⇌ uracil + aldehydo-D-ribose  (intracellular)

170. MNXR24255_i
   beta-D-ribose ⇌ aldehydo-D-ribose  (intracellular)

171. MNXR24137_i, EC 3.2.2.27
   uracil + an AP(apurinic or apyrimidinic) site created by glycosylic bond cleavage ⇌ a DNA with uracil  (intracellular)
   Genes: MetaCyc_GC38_1334_MONOMER

172. MNXR21687_i, EC 2.4.2.1
   5'-deoxy-5'-fluoroadenosine + phosphate ⇌ 5-fluoro-5-deoxy-D-ribose-1-phosphate + adenine  (intracellular)
   Genes: MetaCyc_GC38_1152_MONOMER or MetaCyc_GC38_1494_MONOMER

173. MNXR21688_i, EC 5.3.1.-
   5-fluoro-5-deoxy-D-ribose-1-phosphate ⇌ 5-fluoro-5-deoxy-d-ribulose-1-phosphate  (intracellular)

174. MNXR21689_i
   fluoroacetaldehyde + glycerone phosphate ⇌ 5-fluoro-5-deoxy-d-ribulose-1-phosphate  (intracellular)

175. MNXR21667_i, EC 2.4.2.1
   5'-chloro-5'-deoxyadenosine + phosphate ⇌ 5-chloro-5-deoxyribose 1-phosphate + adenine  (intracellular)
   Genes: MetaCyc_GC38_1152_MONOMER or MetaCyc_GC38_1494_MONOMER

176. MNXR24277_i
   S-adenosyl-L-homocysteine + a methylated ribosomal protein L11 ⇌ S-adenosyl-L-methionine + a non-methylated ribosomal protein L11  (intracellular)
   Genes: MetaCyc_GC38_370_MONOMER

177. MNXR24845_i, EC 2.1.1.33
   S-adenosyl-L-homocysteine + N7-methylguanine46 in tRNA ⇌ guanine46 in tRNA + S-adenosyl-L-methionine  (intracellular)
   Genes: MetaCyc_GC38_717_MONOMER

178. S-Adenosyl-L-methionine:unsaturated-phospholipid methyltransferase (cyclizing), EC 2.1.1.79
   H(+) + S-adenosyl-L-homocysteine + a phospholipid cyclopropane fatty acid ⇌ a phospholipid olefinic fatty acid + S-adenosyl-L-methionine  (intracellular)
   Genes: MetaCyc_GC38_980_MONOMER

179. MNXR1632_i, EC 2.1.1.64
   H(+) + S-adenosyl-L-homocysteine + ubiquinol-8 ⇌ S-adenosyl-L-methionine + 3-demethylubiquinol-8  (intracellular)

180. S-adenosyl-L-methionine:fluoride adenosyltransferase, EC 2.5.1.63
   5'-deoxy-5'-fluoroadenosine + L-methionine zwitterion ⇌ S-adenosyl-L-methionine + fluoride  (intracellular)
   Genes: MetaCyc_GC38_678_MONOMER

181. MNXR49698_i, EC 2.1.1.-
   S-adenosyl-L-homocysteine + a methylated methyl acceptor ⇌ S-adenosyl-L-methionine + a demethylated methyl acceptor  (intracellular)

182. N -Carbamoyl-D-amino acid amidohydrolase, EC 3.5.1.77
   CO(2) + NH4(+) + a D-amino acid ⇌ N-carbamoyl-D-amino acid + H2O  (intracellular)
   Genes: MetaCyc_GC38_297_MONOMER

183. MNXR24226_i
   H(+) + NH4(+) ⇌ NH4(+)  (intracellular)

184. MNXR62931_i, EC 1.4.3.19
   H(+) + 2-iminoacetate + H2O ⇌ NH4(+) + glyoxylate  (intracellular)

185. MNXR37222_i, EC 2.5.1.61
   4 H(+) + H2O + 4 porphobilinogen(1-) ⇌ 4 H(+) + 4 NH4(+) + hydroxymethylbilane  (intracellular)
   Genes: MetaCyc_GC38_225_MONOMER

186. MNXR32575_i, EC 4.2.1.75
   H2O + uroporphyrinogen III(8-) ⇌ hydroxymethylbilane  (intracellular)
   Genes: MetaCyc_GC38_1207_MONOMER

187. MNXR22261_i, EC 1.4.3.19
   H(+) + 2-iminoacetate + hydrogen peroxide ⇌ glycine + dioxygen  (intracellular)

188. MNXR63891_i, EC 4.1.2.5
   2-amino-3-hydroxybutanoic acid ⇌ glycine + acetaldehyde  (intracellular)
   Genes: MetaCyc_GC38_176_MONOMER

189. fluoroacetaldehyde:L-threonine aldehydetransferase, EC 2.2.1.8
   4-fluoro-L-threonine zwitterion + acetaldehyde ⇌ L-threonine zwitterion + fluoroacetaldehyde  (intracellular)

190. fluoroacetaldehyde:NAD+ oxidoreductase, EC 1.2.1.69
   H2O + fluoroacetaldehyde + NAD(+) ⇌ 2 H(+) + NADH(2-) + fluoroacetate  (intracellular)

191. MNXR22348_i
   NADH(2-) + H2O ⇌ (6S)-6beta-hydroxy-1,4,5,6-tetrahydronicotinamide adenine dinucleotide  (intracellular)

192. MNXR22917_i, EC 1.8.1.4
   H(+) + NADH(2-) + a [2-oxoglutarate dehydrogenase E2 protein] N6-lipoyl-L-lysine ⇌ a [2-oxoglutarate dehydrogenase E2 protein] N6-dihydrolipoyl-L-lysine + NAD(+)  (intracellular)

193. MNXR1047_i, EC 1.11.1.6
   2 H2O + acetaldehyde ⇌ hydrogen peroxide + ethanol  (intracellular)
   Genes: MetaCyc_GC38_843_MONOMER

194. MNXR24757_i, EC 1.5.8.3
   H2O + an oxidized electron-transfer flavoprotein + sarcosine ⇌ a reduced electron-transfer flavoprotein + glycine + formaldehyde  (intracellular)

195. methanol:hydrogen-peroxide oxidoreductase, EC 1.11.1.21, 1.11.1.6, 1.11.1.7
   2 H2O + formaldehyde ⇌ methanol + hydrogen peroxide  (intracellular)
   Genes: HPG27_444 or HPG27_829

196. R09093
   (6R)-5,10-methylenetetrahydrofolate + H2O ⇌ formaldehyde + (6S)-5,6,7,8-tetrahydrofolate  (intracellular)

197. MNXR62026_i, EC 2.1.2.9
   (6S)-5,6,7,8-tetrahydrofolate + N-formylmethionyl-tRNA(fMet) ⇌ 10-formyltetrahydrofolate(2-) + L-methionyl-tRNA(fMet)  (intracellular)
   Genes: MetaCyc_GC38_1116_MONOMER

198. MNXR22215_i
   2 Fe(2+) + 2 dioxygen ⇌ 2 Fe(3+) + 2 superoxide  (intracellular)

199. MNXR62621_i
   H(+) + Fe(2+) + hydrogen peroxide ⇌ Fe(3+) + H2O + hydroxyl  (intracellular)

200. MNXR62372_i
   H(+) + 8-oxo-dGTP ⇌ dGTP(3-) + hydroxyl  (intracellular)

201. MNXR62371_i
   H(+) + 8-oxo-GTP ⇌ GTP + hydroxyl  (intracellular)

202. superoxide:superoxide oxidoreductase, EC 1.15.1.1
   2 H(+) + 2 superoxide ⇌ hydrogen peroxide + dioxygen  (intracellular)
   Genes: MetaCyc_GC38_1035_MONOMER

203. MNXR63219_i
   H(+) + a 2(R)-hydroperoxy fatty acid ⇌ CO(2) + H2O + fatty aldehyde  (intracellular)

204. acetone:carbon-dioxide ligase (AMP-forming), EC 6.4.1.6
   3 H(+) + AMP + acetoacetate + 2 phosphate ⇌ CO(2) + 2 H2O + ATP + acetone  (intracellular)
   Genes: MetaCyc_GC38_665_MONOMER

205. MNXR24112_i, EC 1.2.4.1
   H(+) + pyruvate + a [pyruvate dehydrogenase E2 protein] N6-lipoyl-L-lysine ⇌ CO(2) + a [pyruvate dehydrogenase E2 protein] N6-S-acetyldihydrolipoyl-L-lysine  (intracellular)

206. MNXR62612_i
   Thiamine diphosphate + a [pyruvate dehydrogenase E2 protein] N6-S-acetyldihydrolipoyl-L-lysine ⇌ a [pyruvate dehydrogenase E2 protein] N6-lipoyl-L-lysine + 2-Hydroxyethyl-ThPP  (intracellular)

207. MNXR52112_i, EC 1.3.5.4
   succinate(2-) + a menaquinone ⇌ a menaquinol + fumarate(2-)  (intracellular)
   Genes: MetaCyc_GC38_182_MONOMER or MetaCyc_GC38_183_MONOMER or MetaCyc_GC38_184_MONOMER

208. MNXR61451_i, EC 1.12.5.1
   H2 + a menaquinone ⇌ a menaquinol  (intracellular)
   Genes: MetaCyc_GC38_604_MONOMER or MetaCyc_GC38_605_MONOMER or MetaCyc_GC38_606_MONOMER or MetaCyc_GC38_607_MONOMER

209. MNXR63934_i, EC 1.3.5.3
   protoporphyrinogen(2-) + 3 a menaquinone ⇌ 3 a menaquinol + Protoporphyrin  (intracellular)

210. MNXR52433_i, EC 1.7.2.3
   H2O + trimethylamine + a menaquinone ⇌ H(+) + a menaquinol + trimethylamine N-oxide  (intracellular)
   Genes: MetaCyc_GC38_1017_MONOMER

211. MNXR52452_i, EC 1.1.5.4
   a menaquinol + oxaloacetate ⇌ a menaquinone + (S)-malate  (intracellular)

212. MNXR37177_i, EC 1.1.5.4
   a quinone + (S)-malate ⇌ a quinol + oxaloacetate  (intracellular)
   Genes: MetaCyc_GC38_85_MONOMER

213. citrate oxaloacetate-lyase (forming acetate from the pro-S carboxymethyl group of citrate), EC 4.1.3.6
   citrate ⇌ acetate + oxaloacetate  (intracellular)
   Genes: HPG27_23

214. O3-acetyl-L-serine:thiosulfate 2-amino-2-carboxyethyltransferase (reducing, L-cysteine-forming), EC 2.5.1.47, 2.5.1.49, 4.2.99.8
   H(+) + thioredoxin + trioxidosulfanidosulfate(1-) + O-acetyl-L-serine zwitterion ⇌ thioredoxin disulfide + acetate + L-cysteine zwitterion + HSO(3)(-)  (intracellular)
   Genes: HPG27_99

215. O3-Acetyl-L-serine acetate-lyase (adding hydrogen sulfide), EC 2.5.1.47
   2 H(+) + acetate + L-selenocysteine zwitterion ⇌ H(+) + O-acetyl-L-serine zwitterion + hydrogen selenide  (intracellular)
   Genes: MetaCyc_GC38_106_MONOMER or MetaCyc_GC38_1479_MONOMER

216. MNXR20243_i, EC 2.5.1.-
   O-phosphonato-L-homoserine(2-) + L-cysteine zwitterion ⇌ L-cystathionine dizwitterion + phosphate  (intracellular)
   Genes: MetaCyc_GC38_105_MONOMER

217. MNXR63596_i, EC 1.8.4.11
   thioredoxin + a protein-L-methionine-(S)-S-oxide ⇌ thioredoxin disulfide + H2O + L-methionine zwitterion  (intracellular)
   Genes: MetaCyc_GC38_212_MONOMER

218. MNXR61744_i, EC 3.4.11.18
   H2O + a protein with N-terminal methionine ⇌ L-methionine zwitterion + a peptide  (intracellular)
   Genes: MetaCyc_GC38_1287_MONOMER

219. MNXR61805_i, EC 3.4.24.3, 3.4.24.7
   a peptide ⇌ a collagen  (intracellular)
   Genes: MetaCyc_GC38_161_MONOMER

220. MNXR61742_i, EC 3.4.11.15, 3.4.11.20, 3.4.11.21, 3.4.11.3, 3.4.11.6, 3.4.18.1, 3.4.21.-, 3.4.21.1, 3.4.21.10, 3.4.21.100, 3.4.21.102, 3.4.21.103, 3.4.21.106, 3.4.21.107, 3.4.21.108, 3.4.21.109, 3.4.21.112, 3.4.21.117, 3.4.21.118, 3.4.21.12, 3.4.21.19, 3.4.21.2, 3.4.21.20, 3.4.21.25, 3.4.21.26, 3.4.21.3, 3.4.21.34, 3.4.21.35, 3.4.21.36, 3.4.21.37, 3.4.21.39, 3.4.21.4, 3.4.21.48, 3.4.21.49, 3.4.21.50, 3.4.21.53, 3.4.21.57, 3.4.21.59, 3.4.21.61, 3.4.21.62, 3.4.21.63, 3.4.21.64, 3.4.21.65, 3.4.21.66, 3.4.21.67, 3.4.21.70, 3.4.21.71, 3.4.21.76, 3.4.21.78, 3.4.21.79, 3.4.21.80, 3.4.21.81, 3.4.21.82, 3.4.21.90, 3.4.21.91, 3.4.21.92, 3.4.21.93, 3.4.21.94, 3.4.21.96, 3.4.21.97, 3.4.21.99, 3.4.22.1, 3.4.22.10, 3.4.22.15, 3.4.22.16, 3.4.22.2, 3.4.22.25, 3.4.22.27, 3.4.22.3, 3.4.22.30, 3.4.22.31, 3.4.22.32, 3.4.22.33, 3.4.22.34, 3.4.22.35, 3.4.22.37, 3.4.22.38, 3.4.22.39, 3.4.22.41, 3.4.22.42, 3.4.22.43, 3.4.22.44, 3.4.22.46, 3.4.22.47, 3.4.22.48, 3.4.22.50, 3.4.22.51, 3.4.22.52, 3.4.22.6, 3.4.22.67, 3.4.22.7, 3.4.22.8, 3.4.23.1, 3.4.23.12, 3.4.23.16, 3.4.23.18, 3.4.23.19, 3.4.23.2, 3.4.23.20, 3.4.23.21, 3.4.23.22, 3.4.23.23, 3.4.23.24, 3.4.23.25, 3.4.23.26, 3.4.23.28, 3.4.23.29, 3.4.23.3, 3.4.23.30, 3.4.23.31, 3.4.23.32, 3.4.23.34, 3.4.23.40, 3.4.23.41, 3.4.23.42, 3.4.23.44, 3.4.23.47, 3.4.23.49, 3.4.23.5, 3.4.24.1, 3.4.24.11, 3.4.24.12, 3.4.24.15, 3.4.24.17, 3.4.24.18, 3.4.24.20, 3.4.24.21, 3.4.24.22, 3.4.24.23, 3.4.24.24, 3.4.24.25, 3.4.24.26, 3.4.24.27, 3.4.24.28, 3.4.24.29, 3.4.24.30, 3.4.24.31, 3.4.24.33, 3.4.24.34, 3.4.24.35, 3.4.24.36, 3.4.24.37, 3.4.24.38, 3.4.24.39, 3.4.24.40, 3.4.24.41, 3.4.24.42, 3.4.24.43, 3.4.24.44, 3.4.24.45, 3.4.24.46, 3.4.24.47, 3.4.24.48, 3.4.24.49, 3.4.24.50, 3.4.24.51, 3.4.24.52, 3.4.24.53, 3.4.24.54, 3.4.24.6, 3.4.24.60, 3.4.24.61, 3.4.24.62, 3.4.24.63, 3.4.24.65, 3.4.24.66, 3.4.24.67, 3.4.24.69, 3.4.24.72, 3.4.24.73, 3.4.24.74, 3.4.24.78, 3.4.24.81, 3.4.24.83, 3.4.24.85, 3.4.25.1, 5.3.4.1
   protein polypeptide chain ⇌ a peptide  (intracellular)
   Genes: MetaCyc_GC38_421_MONOMER

221. MNXR61958_i, EC 2.3.2.2
   5-L-glutamyl amino acid + a peptide ⇌ a (5-L-glutamyl)-L-peptide + an L-amino acid  (intracellular)
   Genes: MetaCyc_GC38_1093_MONOMER

222. MNXR61739_i, EC 3.4.11.1, 3.4.11.14, 3.4.11.16, 3.4.11.9, 3.4.16.5, 3.4.17.1, 3.4.17.18, 3.4.17.19
   H2O + a peptide ⇌ an L-amino acid + a peptide  (intracellular)
   Genes: MetaCyc_GC38_541_MONOMER

223. MNXR61806_i, EC 3.4.24.32, 3.5.1.28
   H2O + peptidoglycan ⇌ N-acetylmuramate + a peptide  (intracellular)
   Genes: MetaCyc_GC38_742_MONOMER

224. MNXR61786_i, EC 3.4.21.89
   H2O + a peptide with a leader sequence ⇌ a leader sequence + a peptide  (intracellular)
   Genes: MetaCyc_GC38_547_MONOMER

225. 2'-Deoxyribonucleoside diphosphate:oxidized-thioredoxin 2'-oxidoreductase, EC 1.17.4.1
   thioredoxin + ribonucleoside diphosphate ⇌ thioredoxin disulfide + H2O + 2'-deoxyribonucleoside diphosphate  (intracellular)
   Genes: MetaCyc_GC38_650_MONOMER or MetaCyc_GC38_1060_MONOMER

226. MNXR63936_i, EC 1.-.-.-
   thioredoxin + biotinate sulfoxide ⇌ thioredoxin disulfide + H2O + biotin  (intracellular)
   Genes: MetaCyc_GC38_1017_MONOMER

227. MNXR20176_i, EC 6.3.4.15
   a biotinylated [BCCP monomer] + diphosphate(3-) + AMP ⇌ a [biotin-carboxyl-carrier protein monomer] + ATP + biotin  (intracellular)
   Genes: MetaCyc_GC38_1115_MONOMER

228. Biotin:apo-[propionyl-CoA:carbon-dioxide ligase (ADP-forming)], EC 6.3.4.10
   diphosphate(3-) + AMP + [propionyl-CoA:carbon-dioxide ligase (ADP-forming)] ⇌ apo-[propionyl-CoA:carbon-dioxide ligase (ADP-forming)] + ATP + biotin  (intracellular)
   Genes: MetaCyc_GC38_1115_MONOMER

229. Biotin:apo[methylmalonyl-CoA:pyruvate carboxyltransferase] ligase (AMP-forming), EC 6.3.4.11, 6.3.4.9
   ATP + biotin + a calmodulin L-lysine ⇌ diphosphate(3-) + AMP + [3-methylcrotonoyl-CoA:carbon-dioxide ligase(ADP-forming)]  (intracellular)
   Genes: MetaCyc_GC38_1115_MONOMER

230. MNXR62135_i, EC 2.9.1.2
   selenophosphate + O-phospho-L-seryl-tRNA(Sec) ⇌ diphosphate(3-) + H2O + L-selenocysteinyl-tRNA(Sec)  (intracellular)
   Genes: MetaCyc_GC38_1479_MONOMER

231. MNXR63932_i, EC 2.7.7.41
   H(+) + a 1,2-diacylglycerol-3-phosphate + CTP(3-) ⇌ diphosphate(3-) + a CDP-2,3,4-saturated-diacylglycerol  (intracellular)
   Genes: MetaCyc_GC38_204_MONOMER

232. MNXR55232_i
   2-Amino-4-hydroxy-6-hydroxymethyl-7,8-dihydropteridine diphosphate + 4-(β-D-ribofuranosyl)aminobenzene-5'-phosphate ⇌ 2 H(+) + diphosphate(3-) + 7,8-H2pterin-6-yl-methyl-4-(β-D-ribofuranosyl)aminobenzene 5'-phosphate  (intracellular)
   Genes: MetaCyc_GC38_1215_MONOMER

233. MNXR20784_i, EC 6.3.4.5
   H(+) + canavaninosuccinate + diphosphate(3-) + AMP ⇌ O-ureidohomoserine + ATP + L-aspartate(1-)  (intracellular)
   Genes: MetaCyc_GC38_17_MONOMER

234. MNXR62071_i, EC 2.7.7.19
   ATP + messenger RNA ⇌ diphosphate(3-) + messenger RNA  (intracellular)
   Genes: MetaCyc_GC38_613_MONOMER

235. MNXR63935_i, EC 2.5.1.75
   Dimethylallyl diphosphate + polynucleotide ⇌ diphosphate(3-) + a tRNA containing N6-dimethylallyladenosine  (intracellular)
   Genes: MetaCyc_GC38_1379_MONOMER

236. MNXR20058_i, EC 6.3.4.9
   diphosphate(3-) + AMP + [methylmalonyl-CoA:pyruvate carboxytransferase] ⇌ a apo-[methylmalonyl-CoA:pyruvate carboxytransferase] + ATP + biotin  (intracellular)
   Genes: MetaCyc_GC38_1115_MONOMER

237. diphosphate phosphohydrolase, EC 3.6.1.1
   H(+) + 2 phosphate ⇌ diphosphate(3-) + H2O  (intracellular)
   Genes: MetaCyc_GC38_593_MONOMER

238. MNXR63392_i, EC 2.5.1.-
   Dimethylallyl diphosphate + 3-methyl-1-(2,4,6-trihydroxyphenyl)butan-1-one ⇌ H(+) + 4-prenylphlorisovalerophenone + diphosphate(3-)  (intracellular)
   Genes: MetaCyc_GC38_1347_MONOMER

239. MNXR63391_i, EC 2.5.1.-
   diphosphate(3-) + diprenylphlorisovalerophenone ⇌ 4-prenylphlorisovalerophenone + Dimethylallyl diphosphate  (intracellular)
   Genes: MetaCyc_GC38_1347_MONOMER

240. MNXR63394_i, EC 2.5.1.-
   diphosphate(3-) + diprenylphlorisobutyrophenone ⇌ 4-prenylphlorisobutyrophenone + Dimethylallyl diphosphate  (intracellular)
   Genes: MetaCyc_GC38_1347_MONOMER

241. MNXR63945_i, EC 3.1.7.2
   H(+) + diphosphate(3-) + GTP ⇌ H(+) + guanosine 3'-diphosphate 5'-triphosphate + H2O  (intracellular)
   Genes: MetaCyc_GC38_745_MONOMER

242. MNXR63860_i, EC 2.7.7.77
   H(+) + MoO2-molybdopterin cofactor + GTP ⇌ diphosphate(3-) + Mo(VI)-molybdopterin guanine dinucleotide  (intracellular)
   Genes: MetaCyc_GC38_739_MONOMER

243. MNXR24126_i
   diphosphate(3-) + AMP + a tRNA 2-thiouridine34 + a [TusE sulfur carrier protein]-L-cysteine ⇌ a tRNA uridine34 + a [TusE sulfur carrier protein]-S-sulfanylcysteine + ATP  (intracellular)
   Genes: MetaCyc_GC38_1322_MONOMER

244. MNXR14612_i, EC 2.7.7.48, 2.7.7.6
   diphosphate(3-) + RNA ⇌ RNA + ribonucleoside triphosphate  (intracellular)
   Genes: MetaCyc_GC38_1174_MONOMER or MetaCyc_GC38_1175_MONOMER or MetaCyc_GC38_1282_MONOMER

245. MNXR17217_i, EC 2.7.7.56, 2.7.7.8
   RNA + ribonucleoside diphosphate ⇌ RNA + phosphate  (intracellular)
   Genes: MetaCyc_GC38_1198_MONOMER

246. MNXR61660_i, EC 3.1.27.1, 3.1.27.5
   RNA + H2O ⇌ a 3' phosphooligonucleotide + nucleoside 3'-phosphate  (intracellular)
   Genes: MetaCyc_GC38_1369_MONOMER

247. Nucleoside-2',3'-cyclic-phosphate 3'-nucleotidohydrolase, EC 3.1.4.16
   H2O + a nucleoside 2',3'-cyclic phosphate ⇌ H(+) + nucleoside 3'-phosphate  (intracellular)
   Genes: MetaCyc_GC38_103_MONOMER

248. ATP:nucleoside-diphosphate phosphotransferase, EC 2.7.4.6
   H(+) + ATP + ribonucleoside diphosphate ⇌ ribonucleoside triphosphate + ADP  (intracellular)
   Genes: MetaCyc_GC38_189_MONOMER

249. CTP:N-acylneuraminate cytidylyltransferase, EC 2.7.7.43
   diphosphate(3-) + CMP-N-acyl-beta-neuraminate ⇌ N-acylneuraminate + CTP(3-)  (intracellular)
   Genes: MetaCyc_GC38_316_MONOMER or MetaCyc_GC38_317_MONOMER

250. MNXR63849_i, EC 2.7.7.43
   H(+) + diphosphate(3-) + CMP-N-acetyl-beta-neuraminate ⇌ CTP(3-) + N-acetylneuraminate  (intracellular)
   Genes: MetaCyc_GC38_316_MONOMER or MetaCyc_GC38_317_MONOMER

251. MNXR62044_i, EC 2.5.1.56
   H2O + N-acetyl-alpha-D-mannosamine + phosphoenolpyruvate ⇌ phosphate + N-acetylneuraminate  (intracellular)
   Genes: MetaCyc_GC38_170_MONOMER

252. Deoxynucleoside triphosphate:DNA deoxynucleotidyltransferase, EC 2.7.7.31, 2.7.7.49, 2.7.7.7
   2'-deoxyribonucleoside triphosphate + DNA ⇌ diphosphate(3-) + DNA  (intracellular)
   Genes: MetaCyc_GC38_472_MONOMER or MetaCyc_GC38_1214_MONOMER or MetaCyc_GC38_1231_MONOMER or MetaCyc_GC38_1425_MONOMER or MetaCyc_GC38_1435_MONOMER or MetaCyc_GC38_1513_MONOMER

253. MNXR61646_i, EC 3.1.21.4, 3.1.21.5
   H2O + DNA ⇌ a double stranded DNA with 5'-terminal phosphate  (intracellular)
   Genes: MetaCyc_GC38_91_MONOMER or MetaCyc_GC38_299_MONOMER or MetaCyc_GC38_1436_MONOMER or MetaCyc_GC38_1353_MONOMER or MetaCyc_GC38_1355_MONOMER or MetaCyc_GC38_1366_MONOMER or MetaCyc_GC38_1367_MONOMER

254. MNXR36856_i, EC 3.1.21.3
   ATP + DNA ⇌ ADP + a double stranded DNA with 5'-terminal phosphate + phosphate  (intracellular)
   Genes: MetaCyc_GC38_431_MONOMER or MetaCyc_GC38_432_MONOMER or MetaCyc_GC38_433_MONOMER or MetaCyc_GC38_434_MONOMER or MetaCyc_GC38_818_MONOMER or MetaCyc_GC38_820_MONOMER or MetaCyc_GC38_1499_MONOMER or MetaCyc_GC38_1500_MONOMER

255. MNXR61738_i, EC 3.2.2.21
   DNA + an alkylated nucleobase ⇌ an alkylated DNA + H2O  (intracellular)
   Genes: MetaCyc_GC38_575_MONOMER

256. MNXR61655_i, EC 3.1.26.4
   H2O + a RNA-DNA hybrid ⇌ DNA + a nucleoside monophosphate  (intracellular)
   Genes: MetaCyc_GC38_635_MONOMER or MetaCyc_GC38_1311_MONOMER

257. MNXR61637_i, EC 3.1.11.6
   H2O + single-stranded DNA ⇌ a single-stranded oligodeoxyribonucleotide + a nucleoside monophosphate  (intracellular)
   Genes: MetaCyc_GC38_247_MONOMER or MetaCyc_GC38_950_MONOMER or MetaCyc_GC38_1447_MONOMER

258. MNXR38001_i, EC 3.1.13.5
   a tRNA precursor with a 5' extension and a short 3' extension ⇌ a tRNA precursor with a 5' extension + a nucleoside monophosphate  (intracellular)

259. MNXR37999_i, EC 2.7.7.56
   ribonucleoside diphosphate + a tRNA precursor with a 5' extension ⇌ a tRNA precursor with a 5' extension and a short 3' extension + phosphate  (intracellular)

260. MNXR24313_i, EC 3.1.26.12
   a polycistronic tRNA precursor ⇌ a tRNA precursor with a 5' extension and a short 3' extension + a polycistronic tRNA precursor  (intracellular)
   Genes: MetaCyc_GC38_1369_MONOMER

261. MNXR37998_i, EC 3.1.13.1
   a tRNA precursor with a 5' extension and a long 3' trailer ⇌ a tRNA precursor with a 5' extension and a short 3' extension + a nucleoside monophosphate  (intracellular)
   Genes: MetaCyc_GC38_1369_MONOMER

262. MNXR19665_i, EC 3.1.26.5
   a tRNA precursor with a 5' extension and a short 3' extension ⇌ a single-stranded RNA + a tRNA precursor with a short 3' extension  (intracellular)
   Genes: MetaCyc_GC38_1369_MONOMER

263. MNXR19663_i, EC 3.1.26.3
   RNase III mRNA processing substrate ⇌ RNase III processing product mRNA + 2 a single-stranded RNA  (intracellular)
   Genes: MetaCyc_GC38_636_MONOMER or MetaCyc_GC38_1369_MONOMER

264. MNXR24321_i, EC 3.1.26.12
   RNase E mRNA processing substrate ⇌ RNase E processing product mRNA + a single-stranded RNA  (intracellular)
   Genes: MetaCyc_GC38_1369_MONOMER

265. MNXR19661_i, EC 3.1.26.12
   RNase E degradation substrate mRNA ⇌ a single-stranded RNA  (intracellular)
   Genes: MetaCyc_GC38_1369_MONOMER

266. MNXR24322_i, EC 3.1.26.12
   5S rRNA + 2 a single-stranded RNA ⇌ 9S rRNA  (intracellular)
   Genes: MetaCyc_GC38_1369_MONOMER

267. MNXR24308_i, EC 3.1.26.5
   a tRNA precursor with a 5' extension ⇌ a single-stranded RNA + an uncharged tRNA  (intracellular)
   Genes: MetaCyc_GC38_1369_MONOMER

268. MNXR24323_i, EC 3.1.26.12
   RNase G degradation substrate mRNA ⇌ 2 a single-stranded RNA  (intracellular)
   Genes: MetaCyc_GC38_1369_MONOMER

269. MNXR38002_i, EC 3.1.13.5
   a tRNA precursor with a short 3' extension ⇌ an uncharged tRNA + a nucleoside monophosphate  (intracellular)

270. MNXR38000_i, EC 2.7.7.56
   ribonucleoside diphosphate + an uncharged tRNA ⇌ a tRNA precursor with a short 3' extension + phosphate  (intracellular)

271. MNXR37944_i, EC 3.1.13.1
   a tRNA precursor with a 5' extension and a long 3' trailer ⇌ a tRNA precursor with a 5' extension + a nucleoside monophosphate  (intracellular)
   Genes: MetaCyc_GC38_1232_MONOMER

272. MNXR36848_i, EC 3.1.13.1
   a nucleoside monophosphate ⇌ RNase II degradation substrate mRNA  (intracellular)
   Genes: MetaCyc_GC38_1369_MONOMER

273. MNXR36846_i, EC 3.1.11.2
   DNA ⇌ DNA + a nucleoside monophosphate  (intracellular)
   Genes: MetaCyc_GC38_1490_MONOMER